Pathway: Metabolic pathways - Streptomyces tirandamycinicus (part 9 of 9)
KEGG pathway stir01100
Organism: Streptomyces tirandamycinicus (Prokaryotes > Bacteria > Actinomycetota > Streptomyces)
The steps and any description are KEGG's general ones. This genome's genes are matched to them by orthology.

## Further reactions
D-Ribose <=> D-Ribose 5-phosphate. ATP + D-Ribose <=> ADP + D-Ribose 5-phosphate (R01051, EC 2.7.1.15). Catalysed by ribokinase: DDW44_30300.
Butanal <=> Butanoyl-CoA. Butanal + CoA + NAD+ <=> Butanoyl-CoA + NADH + H+ (R01172, EC 1.2.1.10). Catalysed by acetaldehyde dehydrogenase: DDW44_01590.
5-Methylcytosine <=> Thymine. 5-Methylcytosine + H2O <=> Thymine + Ammonia (R01411, EC 3.5.4.1). Catalysed by cytosine/creatinine deaminase: DDW44_17850; cytosine/creatinine deaminase: DDW44_17330.
Cob(I)alamin <=> Cobamide coenzyme. ATP + Cob(I)alamin <=> Triphosphate + Cobamide coenzyme (R01492, EC 2.5.1.17). Catalysed by cob(I)alamin adenosyltransferase: DDW44_21100; cob(I)alamin adenosyltransferase: cobO.
Deoxycytidine <=> dCMP. dCMP + H2O <=> Deoxycytidine + Orthophosphate (R01664, EC 3.1.3.5). Catalysed by 5'-nucleotidase: DDW44_06580; 5'-nucleotidase: DDW44_09365.
Pyridoxal <=> Pyridoxine. Pyridoxine + NADP+ <=> Pyridoxal + NADPH + H+ (R01708, EC 1.1.1.65). Catalysed by pyridoxine 4-dehydrogenase: DDW44_27925.
Pyridoxal <=> Pyridoxamine. Pyridoxamine + H2O + Oxygen <=> Pyridoxal + Ammonia + Hydrogen peroxide (R01710, EC 1.4.3.5). Catalysed by pyridoxamine 5'-phosphate oxidase: DDW44_13140, pdxH.
Pyridoxal <=> Pyridoxine. Pyridoxine + Oxygen <=> Pyridoxal + Hydrogen peroxide (R01711, EC 1.4.3.5). Catalysed by pyridoxamine 5'-phosphate oxidase: DDW44_13140, pdxH.
(R)-S-Lactoylglutathione <=> (R)-Lactate. (R)-S-Lactoylglutathione + H2O <=> Glutathione + (R)-Lactate (R01736, EC 3.1.2.6). Catalysed by hydroxyacylglutathione hydrolase: DDW44_11535.
O-Acetyl-L-homoserine <=> L-Homocysteine. O-Acetyl-L-homoserine + Thiosulfate + Thioredoxin + H+ <=> L-Homocysteine + Sulfite + Thioredoxin disulfide + Acetate (R02026). Catalysed by cystathionine gamma-synthase: DDW44_19160.
Imidazole-4-acetaldehyde <=> Imidazole-4-acetate. Imidazole-4-acetaldehyde + NAD+ + H2O <=> Imidazole-4-acetate + NADH + H+ (R04065, EC 1.2.1.3). Catalysed by aldehyde dehydrogenase (NAD+): DDW44_02590, DDW44_04850, DDW44_12765, DDW44_16710, DDW44_18985, DDW44_31145.
N-Methylhistamine <=> Methylimidazole acetaldehyde. N-Methylhistamine + H2O + Oxygen <=> Methylimidazole acetaldehyde + Ammonia + Hydrogen peroxide (R04674, EC 1.4.3.4). Catalysed by monoamine oxidase: DDW44_06185.
Mannitol <=> D-Mannitol 1-phosphate. D-Mannitol 1-phosphate + H2O <=> Mannitol + Orthophosphate (R02167, EC 3.1.3.22). Catalysed by mannitol-1-/sugar-/sorbitol-6-phosphatase: DDW44_05680.
Nicotinamide-beta-riboside <=> Nicotinamide. Nicotinamide-beta-riboside + Orthophosphate <=> Nicotinamide + alpha-D-Ribose 1-phosphate (R02294, EC 2.4.2.1). Catalysed by purine-nucleoside phosphorylase: DDW44_19010.
Nicotinamide-beta-riboside <=> Nicotinamide D-ribonucleotide. Nicotinamide D-ribonucleotide + H2O <=> Nicotinamide-beta-riboside + Orthophosphate (R02323, EC 3.1.3.5). Catalysed by 5'-nucleotidase: DDW44_06580; 5'-nucleotidase: DDW44_09365.
Nicotinamide D-ribonucleotide <=> NAD+. NAD+ + H2O <=> AMP + Nicotinamide D-ribonucleotide (R00103, EC 3.6.1.22). Catalysed by NAD+ diphosphatase: DDW44_20210.
Nicotinamide D-ribonucleotide <=> NAD+. ATP + Nicotinamide D-ribonucleotide <=> Diphosphate + NAD+ (R00137, EC 2.7.7.1, 2.7.7.18). Catalysed by nicotinate-nucleotide adenylyltransferase: DDW44_08200; HTH-type transcriptional regulator, transcriptional repressor of NAD biosynthesis genes: DDW44_07220.
Nicotinamide D-ribonucleotide <=> Nicotinate D-ribonucleotide. Nicotinamide D-ribonucleotide + H2O <=> Nicotinate D-ribonucleotide + Ammonia (R02322, EC 3.5.1.42). Catalysed by nicotinamide-nucleotide amidase: DDW44_23010.
Nicotinamide-beta-riboside <=> Nicotinamide D-ribonucleotide. ATP + Nicotinamide-beta-riboside <=> ADP + Nicotinamide D-ribonucleotide (R02324, EC 2.7.1.22). Catalysed by HTH-type transcriptional regulator, transcriptional repressor of NAD biosynthesis genes: DDW44_07220.
Deoxycytidine <=> Deoxyuridine. Deoxycytidine + H2O <=> Deoxyuridine + Ammonia (R02485, EC 3.5.4.5). Catalysed by cytidine deaminase: DDW44_18880.
Deoxyuridine <=> dUMP. ATP + Deoxyuridine <=> ADP + dUMP (R02099, EC 2.7.1.21). Catalysed by thymidine kinase: DDW44_23440, DDW44_23535.
Deoxyuridine <=> dUMP. dUMP + H2O <=> Deoxyuridine + Orthophosphate (R02102, EC 3.1.3.5). Catalysed by 5'-nucleotidase: DDW44_06580; 5'-nucleotidase: DDW44_09365.
Deoxyuridine <=> Uracil. Deoxyuridine + Orthophosphate <=> Uracil + 2-Deoxy-D-ribose 1-phosphate (R02484, EC 2.4.2.4, 2.4.2.1). Catalysed by thymidine phosphorylase: DDW44_18885; purine-nucleoside phosphorylase: DDW44_19010.
beta-D-Fructose 6-phosphate <=> alpha-D-Glucose 6-phosphate. alpha-D-Glucose 6-phosphate <=> beta-D-Fructose 6-phosphate (R02740, EC 5.3.1.9). Catalysed by glucose-6-phosphate isomerase: DDW44_02920.
2-Deoxy-D-ribose 5-phosphate <=> D-Glyceraldehyde 3-phosphate. 2-Deoxy-D-ribose 5-phosphate <=> D-Glyceraldehyde 3-phosphate + Acetaldehyde (R01066, EC 4.1.2.4). Catalysed by deoxyribose-phosphate aldolase: deoC (DDW44_18990).
2-Deoxy-D-ribose 5-phosphate <=> Deoxyribose. 2-Deoxy-D-ribose 5-phosphate + ADP <=> Deoxyribose + ATP (R02750, EC 2.7.1.15). Catalysed by ribokinase: DDW44_30300.
3-Oxoacyl-[acyl-carrier protein] <=> (3R)-3-Hydroxyacyl-[acyl-carrier protein]. (3R)-3-Hydroxyacyl-[acyl-carrier protein] + NADP+ <=> 3-Oxoacyl-[acyl-carrier protein] + NADPH + H+ (R02767, EC 1.1.1.100). Catalysed by 3-oxoacyl-[acyl-carrier protein] reductase: fabG, DDW44_07630, DDW44_10785.
UDP-N-acetylmuramoyl-L-alanine <=> UDP-N-acetylmuramoyl-L-alanyl-D-glutamate. ATP + UDP-N-acetylmuramoyl-L-alanine + D-Glutamate <=> ADP + Orthophosphate + UDP-N-acetylmuramoyl-L-alanyl-D-glutamate (R02783, EC 6.3.2.9). Catalysed by UDP-N-acetylmuramoylalanine--D-glutamate ligase: DDW44_03690.
UDP-N-acetylmuramoyl-L-alanyl-gamma-D-glutamyl-L-lysine <=> UDPMurNAc(oyl-L-Ala-D-gamma-Glu-L-Lys-D-Ala-D-Ala). ATP + UDP-N-acetylmuramoyl-L-alanyl-gamma-D-glutamyl-L-lysine + D-Alanyl-D-alanine <=> ADP + Orthophosphate + UDPMurNAc(oyl-L-Ala-D-gamma-Glu-L-Lys-D-Ala-D-Ala) (R04573, EC 6.3.2.10). Catalysed by UDP-N-acetylmuramoyl-tripeptide--D-alanyl-D-alanine ligase: DDW44_03700.
UDPMurNAc(oyl-L-Ala-D-gamma-Glu-L-Lys-D-Ala-D-Ala) <=> MurAc(oyl-L-Ala-D-gamma-Glu-L-Lys-D-Ala-D-Ala)-diphospho-undecaprenol. UDPMurNAc(oyl-L-Ala-D-gamma-Glu-L-Lys-D-Ala-D-Ala) + di-trans,poly-cis-Undecaprenyl phosphate <=> UMP + MurAc(oyl-L-Ala-D-gamma-Glu-L-Lys-D-Ala-D-Ala)-diphospho-undecaprenol (R05629, EC 2.7.8.13). Catalysed by phospho-N-acetylmuramoyl-pentapeptide-transferase: DDW44_03695.
MurAc(oyl-L-Ala-D-gamma-Glu-L-Lys-D-Ala-D-Ala)-diphospho-undecaprenol <=> Undecaprenyl-diphospho-N-acetylmuramoyl-(N-acetylglucosamine)-L-alanyl-gamma-D-glutamyl-L-lysyl-D-alanyl-D-alanine. MurAc(oyl-L-Ala-D-gamma-Glu-L-Lys-D-Ala-D-Ala)-diphospho-undecaprenol + UDP-N-acetyl-alpha-D-glucosamine <=> Undecaprenyl-diphospho-N-acetylmuramoyl-(N-acetylglucosamine)-L-alanyl-gamma-D-glutamyl-L-lysyl-D-alanyl-D-alanine + UDP (R05662, EC 2.4.1.227). Catalysed by UDP-N-acetylglucosamine--N-acetylmuramyl-(pentapeptide) pyrophosphoryl-undecaprenol N-acetylglucosamine transferase: murG.
Undecaprenyl-diphospho-N-acetylmuramoyl-(N-acetylglucosamine)-L-alanyl-gamma-D-glutamyl-L-lysyl-D-alanyl-D-alanine <=> Undecaprenyl-diphospho-N-acetylmuramoyl-(N-acetylglucosamine)-L-alanyl-D-isoglutaminyl-L-lysyl-D-alanyl-D-alanine. ATP + Undecaprenyl-diphospho-N-acetylmuramoyl-(N-acetylglucosamine)-L-alanyl-gamma-D-glutamyl-L-lysyl-D-alanyl-D-alanine + Ammonia <=> ADP + Orthophosphate + Undecaprenyl-diphospho-N-acetylmuramoyl-(N-acetylglucosamine)-L-alanyl-D-isoglutaminyl-L-lysyl-D-alanyl-D-alanine (R05030, EC 6.3.5.13). Catalysed by lipid II isoglutaminyl synthase (glutamine-hydrolysing): DDW44_01690; lipid II isoglutaminyl synthase (glutamine-hydrolysing): DDW44_01685.
XTP <=> Xanthosine 5'-phosphate. XTP + H2O <=> Xanthosine 5'-phosphate + Diphosphate (R02720, EC 3.6.1.66). Catalysed by XTP/dITP diphosphohydrolase: rdgB.
5-Hydroxyindoleacetaldehyde <=> Serotonin. Serotonin + H2O + Oxygen <=> 5-Hydroxyindoleacetaldehyde + Ammonia + Hydrogen peroxide (R02908, EC 1.4.3.4). Catalysed by monoamine oxidase: DDW44_06185.
Pantetheine <=> Pantetheine 4'-phosphate. ATP + Pantetheine <=> ADP + Pantetheine 4'-phosphate (R02971, EC 2.7.1.33). Catalysed by type I pantothenate kinase: DDW44_18200; type III pantothenate kinase: DDW44_16905.
UDP-N-acetylmuramoyl-L-alanine <=> UDP-N-acetylmuramate. ATP + UDP-N-acetylmuramate + L-Alanine <=> ADP + Orthophosphate + UDP-N-acetylmuramoyl-L-alanine (R03193, EC 6.3.2.8). Catalysed by UDP-N-acetylmuramate--alanine ligase: DDW44_24540.
O-Acetyl-L-homoserine <=> L-Cystathionine. O-Acetyl-L-homoserine + L-Cysteine <=> L-Cystathionine + Acetate (R03217, EC 2.5.1.48). Catalysed by cystathionine gamma-synthase: DDW44_19160.
4-Trimethylammoniobutanal <=> 4-Trimethylammoniobutanoate. 4-Trimethylammoniobutanal + NAD+ + H2O <=> 4-Trimethylammoniobutanoate + NADH + H+ (R03283, EC 1.2.1.3). Catalysed by aldehyde dehydrogenase (NAD+): DDW44_02590, DDW44_04850, DDW44_12765, DDW44_16710, DDW44_18985, DDW44_31145.
2-Carboxy-2,5-dihydro-5-oxofuran-2-acetate <=> 2-Oxo-2,3-dihydrofuran-5-acetate. 2-Carboxy-2,5-dihydro-5-oxofuran-2-acetate <=> 2-Oxo-2,3-dihydrofuran-5-acetate + CO2 (R03470, EC 4.1.1.44). Catalysed by 3-oxoadipate enol-lactonase / 4-carboxymuconolactone decarboxylase: pcaC.
2',3'-Cyclic AMP <=> 3'-AMP. 2',3'-Cyclic AMP + H2O <=> 3'-AMP (R03537, EC 3.1.4.16). Catalysed by 2',3'-cyclic-nucleotide 2'-phosphodiesterase / 3'-nucleotidase: DDW44_03255.
3'-AMP <=> Adenosine. 3'-AMP + H2O <=> Adenosine + Orthophosphate (R01562, EC 3.1.3.6). Catalysed by 2',3'-cyclic-nucleotide 2'-phosphodiesterase / 3'-nucleotidase: DDW44_03255.
2',3'-Cyclic UMP <=> 3'-UMP. 2',3'-Cyclic UMP + H2O <=> 3'-UMP (R03538, EC 3.1.4.16). Catalysed by 2',3'-cyclic-nucleotide 2'-phosphodiesterase / 3'-nucleotidase: DDW44_03255.
3'-UMP <=> Uridine. 3'-UMP + H2O <=> Uridine + Orthophosphate (R01877, EC 3.1.3.6). Catalysed by 2',3'-cyclic-nucleotide 2'-phosphodiesterase / 3'-nucleotidase: DDW44_03255.
Carbamate <=> Carbamoyl phosphate. ATP + Carbamate <=> ADP + Carbamoyl phosphate (R01395, EC 6.3.5.5). Catalysed by carbamoyl-phosphate synthase large subunit: carB; carbamoyl-phosphate synthase small subunit: DDW44_11405.
D-Allose 6-phosphate <=> D-Allulose 6-phosphate (R09030, EC 5.3.1.6). Catalysed by ribose 5-phosphate isomerase B: DDW44_08445.
L-Selenocysteine <=> L-Alanine + Hydrogen selenide. L-Selenocysteine + Reduced acceptor <=> Hydrogen selenide + L-Alanine + Acceptor (R03599, EC 4.4.1.16). Catalysed by cysteine desulfurase / selenocysteine lyase: DDW44_02815.
5,6-Dihydroxyindole <=> Indole-5,6-quinone. 2 5,6-Dihydroxyindole + Oxygen <=> 2 Indole-5,6-quinone + 2 H2O (R04884, EC 1.14.18.1). Catalysed by tyrosinase: DDW44_28445.
Aminoacetone <=> Methylglyoxal. Aminoacetone + H2O + Oxygen <=> Methylglyoxal + Ammonia + Hydrogen peroxide (R02529, EC 1.4.3.4). Catalysed by monoamine oxidase: DDW44_06185.
Phylloquinone <=> Phylloquinol. Phylloquinone + NADH + H+ <=> Phylloquinol + NAD+ (R03816, EC 1.6.5.2). Catalysed by NAD(P)H dehydrogenase (quinone): DDW44_06235.
Glutaminyl-tRNA <=> L-Glutamyl-tRNA(Gln). Glutaminyl-tRNA + L-Glutamate + Orthophosphate + ADP <=> L-Glutamyl-tRNA(Gln) + L-Glutamine + ATP + H2O (R03905, EC 6.3.5.7). Catalysed by aspartyl-tRNA(Asn)/glutamyl-tRNA(Gln) amidotransferase subunit A: DDW44_09205, DDW44_21575; aspartyl-tRNA(Asn)/glutamyl-tRNA(Gln) amidotransferase subunit B: DDW44_21585; aspartyl-tRNA(Asn)/glutamyl-tRNA(Gln) amidotransferase subunit C: DDW44_21570.
2',3'-Cyclic CMP <=> 3'-CMP. 2',3'-Cyclic CMP + H2O <=> 3'-CMP (R03929, EC 3.1.4.16). Catalysed by 2',3'-cyclic-nucleotide 2'-phosphodiesterase / 3'-nucleotidase: DDW44_03255.
3'-CMP <=> Cytidine. 3'-CMP + H2O <=> Cytidine + Orthophosphate (R02370, EC 3.1.3.6). Catalysed by 2',3'-cyclic-nucleotide 2'-phosphodiesterase / 3'-nucleotidase: DDW44_03255.
3-Hydroxyisovaleryl-CoA <=> 3-Methylcrotonyl-CoA. 3-Hydroxyisovaleryl-CoA <=> 3-Methylcrotonyl-CoA + H2O (R04137, EC 4.2.1.17). Catalysed by enoyl-CoA hydratase: DDW44_21415; 3-hydroxyacyl-CoA dehydrogenase / enoyl-CoA hydratase / 3-hydroxybutyryl-CoA epimerase: DDW44_27080.
Globoside <=> alpha-D-Galactosyl-(1->4)-beta-D-galactosyl-(1->4)-beta-D-glucosyl-(1<->1)-ceramide. alpha-D-Galactosyl-(1->4)-beta-D-galactosyl-(1->4)-beta-D-glucosyl-(1<->1)-ceramide + N-Acetyl-D-galactosamine <=> Globoside + H2O (R04184, EC 3.2.1.52). Catalysed by hexosaminidase: DDW44_18750.
alpha-D-Galactosyl-(1->4)-beta-D-galactosyl-(1->4)-beta-D-glucosyl-(1<->1)-ceramide <=> Lactosylceramide. alpha-D-Galactosyl-(1->4)-beta-D-galactosyl-(1->4)-beta-D-glucosyl-(1<->1)-ceramide + H2O <=> D-Galactose + Lactosylceramide (R03618, EC 3.2.1.22). Catalysed by alpha-galactosidase: DDW44_26620.
(2S,3S)-3-Hydroxy-2-methylbutanoyl-CoA <=> 2-Methylacetoacetyl-CoA. (2S,3S)-3-Hydroxy-2-methylbutanoyl-CoA + NAD+ <=> 2-Methylacetoacetyl-CoA + NADH + H+ (R04203, EC 1.1.1.35). Catalysed by 3-hydroxyacyl-CoA dehydrogenase / enoyl-CoA hydratase / 3-hydroxybutyryl-CoA epimerase: DDW44_27080.
(2S,3S)-3-Hydroxy-2-methylbutanoyl-CoA <=> 2-Methylbut-2-enoyl-CoA. (2S,3S)-3-Hydroxy-2-methylbutanoyl-CoA <=> 2-Methylbut-2-enoyl-CoA + H2O (R04204, EC 4.2.1.17). Catalysed by enoyl-CoA hydratase: DDW44_21415; 3-hydroxyacyl-CoA dehydrogenase / enoyl-CoA hydratase / 3-hydroxybutyryl-CoA epimerase: DDW44_27080.
2-Methylbut-2-enoyl-CoA <=> (S)-2-Methylbutanoyl-CoA. (S)-2-Methylbutanoyl-CoA + Acceptor <=> 2-Methylbut-2-enoyl-CoA + Reduced acceptor (R03172, EC 1.3.8.5, 1.3.8.7). Catalysed by acyl-CoA dehydrogenase: DDW44_00280, DDW44_00285, DDW44_02520, DDW44_29805; short-chain 2-methylacyl-CoA dehydrogenase: DDW44_08980.
O-1-Alk-1-enyl-2-acyl-sn-glycero-3-phosphoethanolamine <=> 1-Alkenyl-2-acylglycerol. O-1-Alk-1-enyl-2-acyl-sn-glycero-3-phosphoethanolamine + H2O <=> 1-Alkenyl-2-acylglycerol + Ethanolamine phosphate (R07381, EC 3.1.4.3). Catalysed by phospholipase C: DDW44_21595.
N-Acetyl-D-galactosaminyl-(N-acetylneuraminyl)-D-galactosyl-D-glucosylceramide <=> GM3. N-Acetyl-D-galactosaminyl-(N-acetylneuraminyl)-D-galactosyl-D-glucosylceramide + H2O <=> GM3 + N-Acetyl-D-galactosamine (R04586, EC 3.2.1.52). Catalysed by hexosaminidase: DDW44_18750.
Phenylpropanoate <=> cis-3-(Carboxy-ethyl)-3,5-cyclo-hexadiene-1,2-diol. Phenylpropanoate + Oxygen + NADH + H+ <=> cis-3-(Carboxy-ethyl)-3,5-cyclo-hexadiene-1,2-diol + NAD+ (R06782, EC 1.14.12.19). Catalysed by 3-phenylpropionate/trans-cinnamate dioxygenase ferredoxin reductase component: DDW44_03845, DDW44_07755; 3-phenylpropionate/trans-cinnamate dioxygenase ferredoxin component: DDW44_02825.
5-Hydroxyindoleacetaldehyde <=> 5-Hydroxyindoleacetate. 5-Hydroxyindoleacetaldehyde + NAD+ + H2O <=> 5-Hydroxyindoleacetate + H+ + NADH (R04903, EC 1.2.1.3). Catalysed by aldehyde dehydrogenase (NAD+): DDW44_02590, DDW44_04850, DDW44_12765, DDW44_16710, DDW44_18985, DDW44_31145.
5-Hydroxykynurenamine <=> 4,6-Dihydroxyquinoline. 5-Hydroxykynurenamine + H2O + Oxygen <=> 4,6-Dihydroxyquinoline + Ammonia + Hydrogen peroxide + H2O (R04908, EC 1.4.3.4). Catalysed by monoamine oxidase: DDW44_06185.
Se-Methyl-L-selenocysteine <=> Methaneselenol. Se-Methyl-L-selenocysteine + H2O <=> Pyruvate + Ammonia + Methaneselenol (R09366, EC 4.4.1.1). Catalysed by cystathionine gamma-lyase: DDW44_14875.
L-Selenocysteine <=> L-Selenocystathionine. O-Phosphorylhomoserine + L-Selenocysteine <=> L-Selenocystathionine + Orthophosphate (R04944, EC 2.5.1.48). Catalysed by cystathionine gamma-synthase: DDW44_19160.
L-Selenocystathionine <=> Selenohomocysteine. L-Selenocystathionine + H2O <=> Selenohomocysteine + Ammonia + Pyruvate (R04941, EC 4.4.1.13). Catalysed by cysteine-S-conjugate beta-lyase: DDW44_05445.
Selenohomocysteine <=> L-Selenomethionine. Selenohomocysteine + 5-Methyltetrahydropteroyltri-L-glutamate <=> L-Selenomethionine + Tetrahydropteroyltri-L-glutamate (R09365, EC 2.1.1.13, 2.1.1.14). Catalysed by 5-methyltetrahydrofolate--homocysteine methyltransferase: metH; 5-methyltetrahydropteroyltriglutamate--homocysteine methyltransferase: DDW44_25475.
L-Selenomethionine <=> Methaneselenol. L-Selenomethionine + H2O <=> Methaneselenol + Ammonia + 2-Oxobutanoate (R04770, EC 4.4.1.1, 4.4.1.11). Catalysed by cystathionine gamma-lyase: DDW44_14875; methionine-gamma-lyase: DDW44_10590.
L-Selenomethionine <=> Selenomethionyl-tRNA(Met). ATP + L-Selenomethionine + tRNA(Met) <=> AMP + Diphosphate + Selenomethionyl-tRNA(Met) (R04773, EC 6.1.1.10). Catalysed by methionyl-tRNA synthetase: DDW44_04625, DDW44_04885.
L-Selenocysteine <=> L-Selenocystathionine. O-Succinyl-L-homoserine + L-Selenocysteine <=> L-Selenocystathionine + Succinate (R04946, EC 2.5.1.48). Catalysed by cystathionine gamma-synthase: DDW44_19160.
GA2 <=> Lactosylceramide. GA2 + H2O <=> Lactosylceramide + N-Acetyl-D-galactosamine (R03492, EC 3.2.1.52). Catalysed by hexosaminidase: DDW44_18750.
2',3'-Cyclic GMP <=> Guanosine 3'-phosphate. 2',3'-Cyclic GMP + H2O <=> Guanosine 3'-phosphate (R05135, EC 3.1.4.16). Catalysed by 2',3'-cyclic-nucleotide 2'-phosphodiesterase / 3'-nucleotidase: DDW44_03255.
Guanosine 3'-phosphate <=> Guanosine. Guanosine 3'-phosphate + H2O <=> Guanosine + Orthophosphate (R02148, EC 3.1.3.6). Catalysed by 2',3'-cyclic-nucleotide 2'-phosphodiesterase / 3'-nucleotidase: DDW44_03255.
trans-3-Chloroacrylic acid <=> trans-3-Chloroallyl aldehyde. trans-3-Chloroallyl aldehyde + H2O <=> trans-3-Chloroacrylic acid + 2 H+ (R05237, EC 1.2.1.3). Catalysed by aldehyde dehydrogenase (NAD+): DDW44_02590, DDW44_04850, DDW44_12765, DDW44_16710, DDW44_18985, DDW44_31145.
trans-3-Chloroallyl aldehyde <=> trans-3-Chloro-2-propene-1-ol. trans-3-Chloro-2-propene-1-ol + NAD+ <=> trans-3-Chloroallyl aldehyde + NADH + H+ (R05233, EC 1.1.1.1). Catalysed by S-(hydroxymethyl)glutathione dehydrogenase / alcohol dehydrogenase: DDW44_02585, DDW44_04725; alcohol dehydrogenase, propanol-preferring: DDW44_01395.
trans-3-Chloro-2-propene-1-ol <=> trans-1,3-Dichloropropene. trans-1,3-Dichloropropene + H2O <=> trans-3-Chloro-2-propene-1-ol + Hydrochloric acid (R05367, EC 3.8.1.5). Catalysed by haloalkane dehalogenase: DDW44_29210.
cis-3-Chloroacrylic acid <=> cis-3-Chloroallyl aldehyde. cis-3-Chloroallyl aldehyde + H2O <=> cis-3-Chloroacrylic acid + 2 H+ (R05238, EC 1.2.1.3). Catalysed by aldehyde dehydrogenase (NAD+): DDW44_02590, DDW44_04850, DDW44_12765, DDW44_16710, DDW44_18985, DDW44_31145.
cis-3-Chloroallyl aldehyde <=> cis-3-Chloro-2-propene-1-ol. cis-3-Chloro-2-propene-1-ol + NAD+ <=> cis-3-Chloroallyl aldehyde + NADH + H+ (R05234, EC 1.1.1.1). Catalysed by S-(hydroxymethyl)glutathione dehydrogenase / alcohol dehydrogenase: DDW44_02585, DDW44_04725; alcohol dehydrogenase, propanol-preferring: DDW44_01395.
cis-3-Chloro-2-propene-1-ol <=> cis-1,3-Dichloropropene. cis-1,3-Dichloropropene + H2O <=> cis-3-Chloro-2-propene-1-ol + Hydrochloric acid (R05368, EC 3.8.1.5). Catalysed by haloalkane dehalogenase: DDW44_29210.
Chloroacetic acid <=> Chloroacetaldehyde. Chloroacetaldehyde + NAD+ + H2O <=> Chloroacetic acid + NADH + H+ (R05286, EC 1.2.1.3). Catalysed by aldehyde dehydrogenase (NAD+): DDW44_02590, DDW44_04850, DDW44_12765, DDW44_16710, DDW44_18985, DDW44_31145.
2-Chloroethanol <=> 1,2-Dichloroethane. 1,2-Dichloroethane + H2O <=> 2-Chloroethanol + Hydrochloric acid (R05284, EC 3.8.1.5). Catalysed by haloalkane dehalogenase: DDW44_29210.
Chloroacetic acid <=> Glycolate. Chloroacetic acid + H2O <=> Glycolate + Hydrochloric acid (R05287, EC 3.8.1.2). Catalysed by 2-haloacid dehalogenase: DDW44_26960.
Cobalt-precorrin 3 <=> Cobalt-precorrin 4. Cobalt-precorrin 3 + S-Adenosyl-L-methionine <=> Cobalt-precorrin 4 + S-Adenosyl-L-homocysteine (R05809, EC 2.1.1.131). Catalysed by precorrin-2 C20-methyltransferase / precorrin-3B C17-methyltransferase: DDW44_05000.
L-Allothreonine <=> Glycine. L-Allothreonine <=> Glycine + Acetaldehyde (R06171, EC 4.1.2.48). Catalysed by threonine aldolase: DDW44_01420.
7,9,12-Decaketide intermediate 4 <=> 7,9,12-Decaketide intermediate 5. 7,9,12-Decaketide intermediate 4 + NADPH + H+ <=> 7,9,12-Decaketide intermediate 5 + NADP+ (R09264, EC 1.1.1.-). Catalysed by ketoreductase: DDW44_27855.
7,9,12-Decaketide intermediate 6 <=> 12-Deoxyaklanonic acid (R09326). Catalysed by cyclase: DDW44_27835.
1D-chiro-Inositol <=> 1-Keto-D-chiro-inositol. 1D-chiro-Inositol + NAD+ <=> 1-Keto-D-chiro-inositol + NADH + H+ (R09951, EC 1.1.1.369). Catalysed by myo-inositol 2-dehydrogenase / D-chiro-inositol 1-dehydrogenase: DDW44_26005.
Linamarin <=> Acetone cyanohydrin. Linamarin + H2O <=> Acetone cyanohydrin + beta-D-Glucose (R10040, EC 3.2.1.21). Catalysed by beta-glucosidase: DDW44_09105, DDW44_24645.
Propan-2-ol <=> Acetone. Propan-2-ol + NAD+ <=> Acetone + NADH + H+ (R10703, EC 1.1.1.-). Catalysed by NAD+-dependent secondary alcohol dehydrogenase Adh1: DDW44_30110.
(S)-2-Aminobutanoate <=> 2-Oxobutanoate. (S)-2-Aminobutanoate + 2-Oxoglutarate <=> 2-Oxobutanoate + L-Glutamate (R10991, EC 2.6.1.42). Catalysed by branched-chain amino acid aminotransferase: DDW44_01770, DDW44_21835.
(S)-2-Aminobutanoate <=> gamma-L-Glutamyl-L-2-aminobutyrate. ATP + L-Glutamate + (S)-2-Aminobutanoate <=> ADP + Orthophosphate + gamma-L-Glutamyl-L-2-aminobutyrate (R10993, EC 6.3.2.2). Catalysed by glutamate---cysteine ligase: egtA.
Bilirubin <=> Biliverdin. Bilirubin + Oxidised coenzyme F420-(gamma-Glu)n <=> Biliverdin + Reduced coenzyme F420-(gamma-Glu)n (R12481, EC 1.3.98.-). Catalysed by F420H(2)-dependent biliverdin reductase: DDW44_05355.
Daidzin <=> Daidzein. Daidzin + H2O <=> Daidzein + beta-D-Glucose (R13051, EC 3.2.1.21). Catalysed by beta-glucosidase: DDW44_09105, DDW44_24645.
Acyl-[acyl-carrier protein] + Malonyl-[acyl-carrier protein] <=> 3-Oxoacyl-[acyl-carrier protein] + CO2 + Acyl-carrier protein (R02768, EC 2.3.1.179). Catalysed by 3-oxoacyl-[acyl-carrier-protein] synthase II: fabF.
1,3,4,6-Tetrachloro-1,4-cyclohexadiene + H2O <=> 2,4,5-Trichloro-2,5-cyclohexadiene-1-ol + Hydrochloric acid (R05369, EC 3.8.1.5). Catalysed by haloalkane dehalogenase: DDW44_29210.
2,4,5-Trichloro-2,5-cyclohexadiene-1-ol + H2O <=> 2,5-Dichloro-2,5-cyclohexadiene-1,4-diol + Hydrochloric acid (R05370, EC 3.8.1.5). Catalysed by haloalkane dehalogenase: DDW44_29210.

## Other genes on the map
DDW44_12085: acyl-CoA desaturase [K00507; EC 1.14.19.1]
atpB (DDW44_21030): ATP synthase F0 subunit A [K02108]
DDW44_21040: F0F1 ATP synthase subunit B [K02109]
atpE (DDW44_21035): ATP synthase F0 subunit C [K02110]
DDW44_21050: F0F1 ATP synthase subunit alpha [K02111; EC 7.1.2.2, 7.2.2.1]
atpD (DDW44_21060): F0F1 ATP synthase subunit beta [K02112; EC 7.1.2.2, 7.2.2.1]
DDW44_21045: F0F1 ATP synthase subunit delta [K02113]
DDW44_21065: F0F1 ATP synthase subunit epsilon [K02114]
DDW44_21055: F0F1 ATP synthase subunit gamma [K02115]
ctaD (DDW44_04075): cytochrome c oxidase subunit I [K02274; EC 7.1.1.9]
ctaD (DDW44_28585): cytochrome c oxidase subunit I [K02274; EC 7.1.1.9]
coxB (DDW44_04080): cytochrome c oxidase subunit II [K02275; EC 7.1.1.9]
DDW44_04055: heme-copper oxidase subunit III [K02276; EC 7.1.1.9]
nagB (DDW44_20485): glucosamine-6-phosphate deaminase [K02564; EC 3.5.99.6]
DDW44_03710: cell division protein [K03587; EC 3.4.16.4]
DDW44_06735: FAD-dependent oxidoreductase [K03885; EC 1.6.5.9]
DDW44_11850: NAD(P)/FAD-dependent oxidoreductase [K03885; EC 1.6.5.9]
DDW44_17050: pyridine nucleotide-disulfide oxidoreductase [K03885; EC 1.6.5.9]
DDW44_29370: FAD-dependent oxidoreductase [K03885; EC 1.6.5.9]
DDW44_04050: cystathionine beta-lyase [K03889; EC 7.1.1.8]
DDW44_04045: Rieske (2Fe-2S) protein [K03890; EC 7.1.1.8]
DDW44_04040: ubiquinol-cytochrome c reductase cytochrome b subunit [K03891; EC 7.1.1.8]
DDW44_02745: penicillin-binding protein [K05364]
DDW44_15300: penicillin-binding protein [K05364]
DDW44_20790: penicillin-binding protein [K05364]
DDW44_23135: penicillin-binding protein [K05364]
DDW44_19595: penicillin-binding protein [K05366; EC 2.4.99.28, 3.4.16.4]
mrdA (DDW44_08340): penicillin-binding protein 2 [K05515; EC 3.4.16.4]
DDW44_12865: hypothetical protein [K07258; EC 3.4.16.4]
DDW44_15520: D-alanyl-D-alanine carboxypeptidase [K07258; EC 3.4.16.4]
DDW44_18670: D-alanyl-D-alanine carboxypeptidase [K07258; EC 3.4.16.4]
DDW44_23085: penicillin-binding protein [K07258; EC 3.4.16.4]
dacB (DDW44_16750): D-alanyl-D-alanine carboxypeptidase/D-alanyl-D-alanine-endopeptidase [K07259; EC 3.4.16.4, 3.4.21.-]
dacB (DDW44_16950): D-alanyl-D-alanine carboxypeptidase/D-alanyl-D-alanine-endopeptidase [K07259; EC 3.4.16.4, 3.4.21.-]
DDW44_31490: enediyne biosynthesis protein [K21160]
DDW44_31485: DUF1702 domain-containing protein [K21161]
DDW44_31480: RNA-binding protein [K21162]
DDW44_31475: enediyne biosynthesis protein [K21163]
DDW44_31455: cytochrome P450 [K21164]
DDW44_31440: regulator [K21165]
DDW44_31435: GMC family oxidoreductase [K21166]
DDW44_31425: TIGR03084 family protein [K21167]
DDW44_04070: cytochrome c oxidase subunit 4 [K27109; EC 7.1.1.9]

## Modules complete in this genome
Valine/isoleucine biosynthesis, pyruvate => valine / 2-oxobutanoate => isoleucine (M00019)
Serine biosynthesis, glycerate-3P => serine (M00020)
Cysteine biosynthesis, serine => cysteine (M00021)
GABA (gamma-Aminobutyrate) shunt (M00027)
C10-C20 isoprenoid biosynthesis, bacteria (M00364)
C10-C20 isoprenoid biosynthesis, archaea (M00365)
Histidine biosynthesis, PRPP => histidine (M00026)
Ornithine biosynthesis, glutamate => ornithine (M00028)
De novo purine biosynthesis, PRPP + glutamine => IMP (M00048)
Adenine ribonucleotide biosynthesis, IMP => ADP,ATP (M00049)
Guanine ribonucleotide biosynthesis, IMP => GDP,GTP (M00050)
Pyrimidine ribonucleotide biosynthesis, UMP => UDP/UTP,CDP/CTP (M00052)
Ectoine biosynthesis, aspartate => ectoine (M00033)
Deoxyribonucleotide biosynthesis, ADP/GDP/CDP/UDP => dATP/dGTP/dCTP/dUTP (M00053)
beta-Oxidation, acyl-CoA synthesis (M00086)
GABA biosynthesis, eukaryotes, putrescine => GABA (M00135)
Cysteine biosynthesis, homocysteine + serine => cysteine (M00338)
NADH:quinone oxidoreductase, prokaryotes (M00144)
Succinate dehydrogenase, prokaryotes (M00149)
Citrate cycle, first carbon oxidation, oxaloacetate => 2-oxoglutarate (M00010)
Citrate cycle, second carbon oxidation, 2-oxoglutarate => oxaloacetate (M00011)
Glyoxylate cycle (M00012)
Glycolysis, core module involving three-carbon compounds (M00002)
Gluconeogenesis, oxaloacetate => fructose-6P (M00003)
Pentose phosphate pathway (Pentose phosphate cycle) (M00004)
PRPP biosynthesis, ribose-5P => PRPP (M00005)
Pentose phosphate pathway, oxidative phase, glucose-6P => ribulose-5P (M00006)
Glycolysis (Embden-Meyerhof pathway), glucose => pyruvate (M00001)
NAD biosynthesis, aspartate => quinolinate => NAD (M00115)
Pentose phosphate pathway, non-oxidative phase, fructose-6P => ribose-5P (M00007)
Citrate cycle (TCA cycle, Krebs cycle) (M00009)
Proline biosynthesis, glutamate => proline (M00015)
Lysine biosynthesis, succinyl-DAP pathway, aspartate => lysine (M00016)
Threonine biosynthesis, aspartate => homoserine => threonine (M00018)
Coenzyme A biosynthesis, pantothenate => CoA (M00120)
Heme biosynthesis, plants and bacteria, glutamate => heme (M00121)
Biotin biosynthesis, pimeloyl-ACP/CoA => biotin (M00123)
C5 isoprenoid biosynthesis, non-mevalonate pathway (M00096)
Lycopene biosynthesis, geranylgeranyl-PP => lycopene (M00097)
Propanoyl-CoA metabolism, propanoyl-CoA => succinyl-CoA (M00741)
Assimilatory sulfate reduction, sulfate => H2S (M00176)
Type II polyketide backbone biosynthesis, acyl-CoA + malonyl-CoA => polyketide (M00778)
Nogalavinone/aklavinone biosynthesis, deoxynogalonate/deoxyaklanonate => nogalavinone/aklavinone (M00781)
Purine degradation, xanthine => urea (M00546)
Cytochrome bc1 complex respiratory unit (M00151)
Cytochrome c oxidase, prokaryotes (M00155)
UDP-Glc biosynthesis, Glc => UDP-Glc (M00549)
Betaine biosynthesis, choline => betaine (M00555)
Glycine cleavage system (M00621)
Galactose degradation, Leloir pathway, galactose => alpha-D-glucose-1P (M00632)
UDP-Gal biosynthesis, Gal => UDP-Gal (M00554)
Isoleucine biosynthesis, threonine => 2-oxobutanoate => isoleucine (M00570)
F-type ATPase, prokaryotes and chloroplasts (M00157)
Phosphate acetyltransferase-acetate kinase pathway, acetyl-CoA => acetate (M00579)
Leucine biosynthesis, 2-oxoisovalerate => 2-oxoisocaproate (M00432)
CAM (Crassulacean acid metabolism), dark (M00168)
beta-Oxidation (M00087)
Phosphatidylethanolamine (PE) biosynthesis, PA => PS => PE (M00093)
9-membered enediyne core biosynthesis, malonyl-CoA => 3-hydroxyhexadeca-4,6,8,10,12,14-hexaenoyl-ACP => 9-membered enediyne core (M00824)
Arginine biosynthesis, ornithine => arginine (M00844)
Siroheme biosynthesis, glutamyl-tRNA => siroheme (M00846)
C-1027 benzoxazolinate moiety biosynthesis, chorismate => benzoxazolinyl-CoA (M00826)
Lipoic acid biosynthesis, plants and bacteria, octanoyl-ACP => dihydrolipoyl-E2/H (M00881)
Pyrimidine deoxyribonucleotide biosynthesis, UDP => dTTP (M00938)
Proline degradation, proline => glutamate (M00970)
Proline metabolism (M00972)
Heme biosynthesis, bacteria, glutamyl-tRNA => coproporphyrin III => heme (M00926)
UDP-GlcNAc biosynthesis, prokaryotes, Fru-6P => UDP-GlcNAc (M00909)
Adenine ribonucleotide degradation, AMP => Urate (M00958)
Pyridoxal phosphate biosynthesis, R5P + glyceraldehyde-3P + glutamine => pyridoxal-P (M00916)
Menaquinone biosynthesis, futalosine pathway (M00930)
UDP-MurNAc biosynthesis, Fru-6P => UDP-MurNAc (M00995)
GDP-L-Fuc biosynthesis, GDP-Man => GDP-L-Fuc (M01016)
Deferoxamine biosynthesis, lysine => deferoxamine E/B (M01053)
Ornithine-ammonia cycle (M00978)
GDP-D-Rha4N biosynthesis, Fru-6P => GDP-D-Rha4N (M01006)
GDP-Man biosynthesis, Fru-6P => GDP-Man (M01000)
